One subsystem of blankName (JBiaggi/GECKO), a genome-scale metabolic model of Yarrowia lipolytica CLIB122: 47 reactions and 28 genes.

- S-adenosylmethioninamine + spermidine + 0.60277 prot_Q6C706 => H+_p+1 + 5'-S-methyl-5'-thioadenosine + spermine in the cytoplasm. spermine synthase, encoded by YALI0E04763g.
- H+_p+1 + H2O + 1-pyrroline-5-carboxylate + 0.834667 prot_standard => L-glutamic 5-semialdehyde in the cytoplasm. L-glutamate 5-semialdehyde dehydratase (reversible), no gene assigned.
- L-glutamic 5-semialdehyde + 0.834667 prot_standard => H+_p+1 + H2O + 1-pyrroline-5-carboxylate in the cytoplasm. L-glutamate 5-semialdehyde dehydratase, no gene assigned.
- 3 H+_p+1 + urea-1-carboxylic acid + H2O + 0.595087 prot_Q6CEM0 => 2 ammonium + 2 carbon dioxide in the cytoplasm. allophanate hydrolase, encoded by YALI0B14619g.
- 3 H+_p+1 + urea-1-carboxylic acid + H2O + 1.59473 prot_Q6C6Q4 => 2 ammonium + 2 carbon dioxide in the cytoplasm. allophanate hydrolase, encoded by YALI0E07271g.
- 3 H+_p+1 + urea-1-carboxylic acid + H2O + 5.94452 prot_Q6C3G2 => 2 ammonium + 2 carbon dioxide in the cytoplasm. allophanate hydrolase, encoded by YALI0E35156g.
- H+_p+1 + diphosphate + (N(omega)-L-arginino)succinic acid + AMP => ATP + L-aspartate + L-citrulline in the cytoplasm. argininosuccinate synthase (reversible), encoded by YALIUNK2.
- ATP + L-aspartate + L-citrulline => H+_p+1 + diphosphate + (N(omega)-L-arginino)succinic acid + AMP in the cytoplasm. argininosuccinate synthase, encoded by YALIUNK2.
- H+_p+1 + NADPH + L-gamma-glutamyl phosphate + 0.462721 prot_Q6C421 => phosphate + NADP(+) + L-glutamic 5-semialdehyde in the cytoplasm. glutamate-5-semialdehyde dehydrogenase, encoded by YALI0E30481g.
- NAD + H2O + L-glutamic 5-semialdehyde + 1.82345 prot_Q6C391 => H+_p+1 + NADH + L-glutamate in the cytoplasm. L-Glutamate 5-semialdehyde:NAD+ oxidoreductase, encoded by YALI0F01672g.
- 2 H+_p+1 + NADPH + 1-pyrroline-3-hydroxy-5-carboxylic acid + 0.00216493 prot_Q6CEN0 => NADP(+) + L-proline in the cytoplasm. L-hydroxyproline reductase (NADP), encoded by YALI0B14399g.
- H+_p+1 + ornithine + 0.852324 prot_F2Z6G2 => carbon dioxide + putrescine in the cytoplasm. ornithine decarboxylase, encoded by YALI0B11330g.
- 2 H+_p+1 + NADPH + 1-pyrroline-5-carboxylate + 0.00216493 prot_Q6CEN0 => NADP(+) + L-proline in the cytoplasm. pyrroline-5-carboxylate reductase, encoded by YALI0B14399g.
- H+_p+1 + NADH + L-glutamate + 2.65884 prot_Q6C391 => NAD + H2O + L-glutamic 5-semialdehyde in the cytoplasm. L-Glutamate 5-semialdehyde:NAD+ oxidoreductase (reversible), encoded by YALI0F01672g.
- NAD + H2O + L-glutamic 5-semialdehyde + 1.04982 prot_Q6C8M9 => H+_p+1 + NADH + L-glutamate in the cytoplasm. L-Glutamate 5-semialdehyde:NAD+ oxidoreductase, encoded by YALI0D18381g.
- H+_p+1 + NADH + L-glutamate + 1.79121 prot_Q6C8M9 => NAD + H2O + L-glutamic 5-semialdehyde in the cytoplasm. L-Glutamate 5-semialdehyde:NAD+ oxidoreductase (reversible), encoded by YALI0D18381g.
- NAD + H2O + L-glutamic 5-semialdehyde + 11.2887 prot_Q6CEN5 => H+_p+1 + NADH + L-glutamate in the cytoplasm. L-Glutamate 5-semialdehyde:NAD+ oxidoreductase, encoded by YALI0B14289g.
- H+_p+1 + NADH + L-glutamate + 14.4557 prot_Q6CEN5 => NAD + H2O + L-glutamic 5-semialdehyde in the cytoplasm. L-Glutamate 5-semialdehyde:NAD+ oxidoreductase (reversible), encoded by YALI0B14289g.
- ATP + L-glutamate + 5.76256 prot_Q6CGH7 => ADP + L-gamma-glutamyl phosphate in the cytoplasm. glutamate 5-kinase, encoded by YALI0A19206g.
- (N(omega)-L-arginino)succinic acid + 3.51281 prot_Q6C7P9 => fumarate + L-arginine in the cytoplasm. argininosuccinate lyase, encoded by YALI0D26367g.
- fumarate + L-arginine + 3.07014 prot_Q6C7P9 => (N(omega)-L-arginino)succinic acid in the cytoplasm. argininosuccinate lyase (reversible), encoded by YALI0D26367g.
- L-arginine + H2O + 0.895448 prot_Q6C6P6 => urea + ornithine in the cytoplasm. arginase, encoded by YALI0E07535g.
- ATP + bicarbonate + urea + 0.0193656 prot_Q6CEM0 => H+_p+1 + ADP + urea-1-carboxylic acid + phosphate in the cytoplasm. urea carboxylase, encoded by YALI0B14619g.
- ATP + bicarbonate + urea + 0.052629 prot_Q6C6Q4 => H+_p+1 + ADP + urea-1-carboxylic acid + phosphate in the cytoplasm. urea carboxylase, encoded by YALI0E07271g.
- ATP + bicarbonate + urea + 0.203484 prot_Q6C3G2 => H+_p+1 + ADP + urea-1-carboxylic acid + phosphate in the cytoplasm. urea carboxylase, encoded by YALI0E35156g.
- ornithine + carbamoyl phosphate + 0.00295515 prot_Q6C924 => H+_p+1 + L-citrulline + phosphate in the cytoplasm. ornithine carbamoyltransferase, encoded by YALI0D14894g.
- ornithine + 2-oxoglutarate + 4.18063 prot_Q6CD21 => L-glutamate + L-glutamic 5-semialdehyde in the cytoplasm. ornithine transaminase, encoded by YALI0C04433g.
- S-adenosylmethioninamine + spermidine + 0.402019 prot_Q6C3P7 => H+_p+1 + 5'-S-methyl-5'-thioadenosine + spermine in the cytoplasm. spermine synthase, encoded by YALI0E33143g.
- 4-guanidinobutanamide + H2O + 1.07326 prot_Q6C0M4 => 4-guanidinobutanoic acid + ammonium in the cytoplasm. amidase, encoded by YALI0F23441g.
- H2O [mitochondrion] + NAD [mitochondrion] + 4-aminobutanal [mitochondrion] + 1.49805 prot_Q6C9V7 [cytoplasm] => 2 H+_p+1 [mitochondrion] + NADH [mitochondrion] + gamma-aminobutyrate [mitochondrion]. Aminobutyraldehyde dehydrogenase, encoded by YALI0D07942g.
- 2 H+_p+1 [mitochondrion] + NADH [mitochondrion] + erythro-4-hydroxy-L-glutamic acid [mitochondrion] + 0.750915 prot_Q6CF74 [cytoplasm] => H2O [mitochondrion] + NAD [mitochondrion] + L-4-hydroxyglutamic semialdehyde [mitochondrion]. L-4-hydroxyglutamate semialdehyde dehydrogenase (reversible), encoded by YALI0B09647g.
- H2O [mitochondrion] + NAD [mitochondrion] + L-4-hydroxyglutamic semialdehyde [mitochondrion] + 1.20448 prot_Q6CF74 [cytoplasm] => 2 H+_p+1 [mitochondrion] + NADH [mitochondrion] + erythro-4-hydroxy-L-glutamic acid [mitochondrion]. L-4-hydroxyglutamate semialdehyde dehydrogenase, encoded by YALI0B09647g.
- NADPH [mitochondrion] + N-acetyl-L-gamma-glutamyl phosphate [mitochondrion] + H+_p+1 [mitochondrion] + 7.26785 prot_Q6CE87 [cytoplasm] => NADP(+) [mitochondrion] + 2-acetamido-5-oxopentanoate [mitochondrion] + phosphate [mitochondrion]. N-acetyl-g-glutamyl-phosphate reductase, encoded by YALI0B17666g.
- 2-acetamido-5-oxopentanoate [mitochondrion] + L-glutamate [mitochondrion] + 0.185462 prot_Q6C846 [cytoplasm] => 2-oxoglutarate [mitochondrion] + N(2)-acetyl-L-ornithine [mitochondrion]. acteylornithine transaminase, encoded by YALI0D22847g.
- 2-oxoglutarate [mitochondrion] + erythro-4-hydroxy-L-glutamic acid [mitochondrion] + 0.0410524 prot_Q6CFZ7 [cytoplasm] => L-glutamate [mitochondrion] + 4-hydroxy-2-oxoglutarate [mitochondrion]. L-erythro-4-hydroxyglutamate:2-oxoglutarate aminotransferase, encoded by YALI0B02178g.
- L-glutamate [mitochondrion] + acetyl-CoA [mitochondrion] + 49.5759 prot_Q6CEE1 [cytoplasm] => N-acetyl-L-glutamate [mitochondrion] + H+_p+1 [mitochondrion] + coenzyme A [mitochondrion]. N-acteylglutamate synthase, encoded by YALI0B16390g.
- N-acetyl-L-glutamate [mitochondrion] + ATP [mitochondrion] + 3.38427 prot_Q6CE87 [cytoplasm] => ADP [mitochondrion] + N-acetyl-L-gamma-glutamyl phosphate [mitochondrion]. acetylglutamate kinase, encoded by YALI0B17666g.
- L-glutamate [mitochondrion] + acetyl-CoA [mitochondrion] + 3.38896 prot_Q6C627 [cytoplasm] => N-acetyl-L-glutamate [mitochondrion] + H+_p+1 [mitochondrion] + coenzyme A [mitochondrion]. N-acteylglutamate synthase, encoded by YALI0E13057g.
- N(2)-acetyl-L-ornithine [mitochondrion] + L-glutamate [mitochondrion] + 2.09867 prot_Q6C627 [cytoplasm] => N-acetyl-L-glutamate [mitochondrion] + ornithine [mitochondrion]. ornithine transacetylase, encoded by YALI0E13057g.
- 2-oxoglutarate [mitochondrion] + erythro-4-hydroxy-L-glutamic acid [mitochondrion] + 0.0407333 prot_Q6BZZ9 [cytoplasm] => L-glutamate [mitochondrion] + 4-hydroxy-2-oxoglutarate [mitochondrion]. L-erythro-4-hydroxyglutamate:2-oxoglutarate aminotransferase, encoded by YALI0F29337g.
- H2O [mitochondrion] + NAD [mitochondrion] + 4-aminobutanal [mitochondrion] + 1.03007 prot_Q6C2W9 [cytoplasm] => 2 H+_p+1 [mitochondrion] + NADH [mitochondrion] + gamma-aminobutyrate [mitochondrion]. Aminobutyraldehyde dehydrogenase, encoded by YALI0F04444g.
- 2 H2O [mitochondrion] + NAD [mitochondrion] + 1-pyrroline-3-hydroxy-5-carboxylic acid [mitochondrion] + 1.55819 prot_Q6CF74 [cytoplasm] => H+_p+1 [mitochondrion] + NADH [mitochondrion] + erythro-4-hydroxy-L-glutamic acid [mitochondrion]. L-1-pyrroline-3-hydroxy-5-carboxylate dehydrogenase, encoded by YALI0B09647g.
- 2-oxoglutarate + erythro-4-hydroxy-L-glutamic acid + 0.0410524 prot_Q6CFZ7 => L-glutamate + 4-hydroxy-2-oxoglutarate in the cytoplasm. L-erythro-4-hydroxyglutamate:2-oxoglutarate aminotransferase, encoded by YALI0B02178g.
- 2-oxoglutarate + erythro-4-hydroxy-L-glutamic acid + 0.0407333 prot_Q6BZZ9 => L-glutamate + 4-hydroxy-2-oxoglutarate in the cytoplasm. L-erythro-4-hydroxyglutamate:2-oxoglutarate aminotransferase, encoded by YALI0F29337g.
- 2-oxoglutarate [peroxisome] + erythro-4-hydroxy-L-glutamic acid [peroxisome] + 0.0410524 prot_Q6CFZ7 [cytoplasm] => L-glutamate [peroxisome] + 4-hydroxy-2-oxoglutarate [peroxisome]. L-erythro-4-hydroxyglutamate:2-oxoglutarate aminotransferase, encoded by YALI0B02178g.
- 2-oxoglutarate [peroxisome] + erythro-4-hydroxy-L-glutamic acid [peroxisome] + 0.0407333 prot_Q6BZZ9 [cytoplasm] => L-glutamate [peroxisome] + 4-hydroxy-2-oxoglutarate [peroxisome]. L-erythro-4-hydroxyglutamate:2-oxoglutarate aminotransferase, encoded by YALI0F29337g.
- FAD [mitochondrion] + L-proline [mitochondrion] + 0.452728 prot_Q6CF75 [cytoplasm] => 1-pyrroline-5-carboxylate [mitochondrion] + FADH2 [mitochondrion]. proline oxidase (NAD), encoded by YALI0B09625g.

Subsystem: Arginine and proline metabolism